Lactobacillus plantarum strain RI-086 (Tjmoutinho/Lactobacillus): Streptomycin biosynthesis
Organism: Lactiplantibacillus plantarum
6 reactions and 7 genes.
The model file names no subsystems; reactions are grouped by the subsystem or pathway that their identifiers have in BiGG, VMH, KEGG or MetaCyc, so a group may be only a fragment of its pathway.

- dTDPglucose => H2O + dTDP-4-oxo-6-deoxy-D-glucose in the cytosol. dTDPglucose 4,6-hydro-lyase (EC 4.2.1.46), encoded by 1590_._367_._peg_._1949.
- dTDP-4-oxo-6-deoxy-D-glucose <=> dTDP-4-oxo-L-rhamnose in the cytosol. dTDP-4-dehydro-6-deoxy-D-glucose 3,5-epimerase (EC 5.1.3.13), encoded by 1590_._367_._peg_._1950.
- NADP + dTDP-rhamnose <=> NADPH + H+ + dTDP-4-oxo-L-rhamnose in the cytosol. dTDP-6-deoxy-L-mannose:NADP+ 4-oxidoreductase (EC 1.1.1.133), encoded by 1590_._367_._peg_._1948 or 1590_._367_._peg_._1948.
- H2O + Inositol 3-phosphate => Phosphate + L-Inositol in the cytosol. 1D-myo-Inositol 3-phosphate phosphohydrolase (EC 3.1.3.25), encoded by 1590_._367_._peg_._2749.
- ATP + Streptomycin <=> ADP + Streptomycin 6-phosphate in the cytosol. ATP:streptomycin 6-phosphotransferase (EC 2.7.1.72), encoded by 1590_._367_._peg_._2828 or 1590_._367_._peg_._796.
- ATP + D-Glucose <=> ADP + H+ + D-glucose-6-phosphate in the cytosol. ATP:D-glucose 6-phosphotransferase (EC 2.7.1.1, 2.7.1.2), encoded by 1590_._367_._peg_._1767.

Genes: 1590_._367_._peg_._1950, 1590_._367_._peg_._1949, 1590_._367_._peg_._2749, 1590_._367_._peg_._2828, 1590_._367_._peg_._796, 1590_._367_._peg_._1767, 1590_._367_._peg_._1948